iMM904SL (BioSystemsUM/MEWpy): Sphingolipid metabolism
Organism: Saccharomyces cerevisiae S288C
59 reactions and 21 genes.
The model file names no subsystems; reactions are grouped by the subsystem or pathway that their identifiers have in BiGG, VMH, KEGG or MetaCyc, so a group may be only a fragment of its pathway.

- Palmitoyl CoA n C160CoA + L Serine + H → 3 Dehydrosphinganine + CO2 + CoA in the cytoplasm. Serine C palmitoyltransferase (EC 2.3.1.50), encoded by (LCB2 and LCB1) and TSC3.
- Nicotinamide adenine dinucleotide phosphate reduced + 3 Dehydrosphinganine + H → Sphinganine + NADP+ in the cytoplasm. 3 Dehydrosphinganine reductase (EC 1.1.1.102), encoded by TSC10.
- Sphinganine + ATP → Sphinganine 1 phosphate + ADP + H in the cytoplasm. Sphingolipid long chain base kinase  sphinganine (EC 2.7.1.91), encoded by LCB5 or LCB4.
- Sphinganine 1 phosphate → Ethanolamine phosphate + Hexadecanal in the cytoplasm. Sphinganine phosphate lyase (EC 4.1.2.27), encoded by DPL1.
- Sphinganine + Hexacosanoyl CoA n C260CoA → Ceramide 1 Sphinganinen C260 + H + CoA in the cytoplasm. Ceramide 1 synthase  26C, encoded by LAC1 or LAG1.
- Ceramide 1 Sphinganinen C260 + 0.01 phosphatidyl 1D myo inositol yeast specific → 0.01 Inositol phosphorylceramide ceramide 1 26C yeast specific + 0.01 1 2 Diacylglycerol yeast specific in the cytoplasm. Inositol phosphorylceramide synthase  ceramide 1  26C   yeast specific, encoded by AUR1.
- 0.01 Inositol phosphorylceramide ceramide 1 26C yeast specific + GDP D mannose → 0.01 mannose inositol phosphorylceramide ceramide 1 26C yeast specific + GDP + H in the cytoplasm. Mannose inositol phosphorylceramide synthase  ceramide 1  26C   yeast specific, encoded by (CSG2 and SUR1) or (CSG2 and CSH1).
- 0.01 mannose inositol phosphorylceramide ceramide 1 26C yeast specific + 0.01 phosphatidyl 1D myo inositol yeast specific → 0.01 1 2 Diacylglycerol yeast specific + 0.01 mannose inositol P 2 ceramide ceramide 1 26C yeast specific in the cytoplasm. Mannose  inositol P 2 ceramide synthase  ceramide 1  26C   yeast specific, encoded by IPT1.
- H2O + 0.01 mannose inositol P 2 ceramide ceramide 1 26C yeast specific → Ceramide 1 Sphinganinen C260 + Mannose inositol P 2 + H in the cytoplasm. Mannose  inositol P 2 ceramide  ceramide 1  26C  phospholipase C, encoded by ISC1.
- H2O + 0.01 mannose inositol phosphorylceramide ceramide 1 26C yeast specific → mannose 1D myo Inositol 1 phosphate + Ceramide 1 Sphinganinen C260 + H in the cytoplasm. Mannose inositol phosphorylceramide  ceramide 1  26C  phospholipase C, encoded by ISC1.
- 0.01 Inositol phosphorylceramide ceramide 1 26C yeast specific + H2O → Ceramide 1 Sphinganinen C260 + 1D myo Inositol 1 phosphate + H in the cytoplasm. Inositol phosphorylceramide  ceramide 1  26C  phospholipase C, encoded by ISC1.
- Sphinganine + tetracosanoyl CoA n C240CoA → Ceramide 1 Sphinganinen C240 + H + CoA in the cytoplasm. Ceramide 1 synthase  24C, encoded by LAC1 or LAG1.
- Ceramide 1 Sphinganinen C240 + 0.01 phosphatidyl 1D myo inositol yeast specific → 0.01 1 2 Diacylglycerol yeast specific + 0.01 Inositol phosphorylceramide ceramide 1 24C yeast specific in the cytoplasm. Inositol phosphorylceramide synthase  ceramide 1  24C   yeast specific, encoded by AUR1.
- H2O + 0.01 Inositol phosphorylceramide ceramide 1 24C yeast specific → 1D myo Inositol 1 phosphate + Ceramide 1 Sphinganinen C240 + H in the cytoplasm. Inositol phosphorylceramide  ceramide 1  24C  phospholipase C, encoded by ISC1.
- 0.01 Inositol phosphorylceramide ceramide 1 24C yeast specific + GDP D mannose → 0.01 mannose inositol phosphorylceramide ceramide 1 24C yeast specific + GDP + H in the cytoplasm. Mannose inositiol phophorylceramide synthase  ceramide 1  24C   yeast specific, encoded by (CSG2 and SUR1) or (CSG2 and CSH1).
- 0.01 mannose inositol phosphorylceramide ceramide 1 24C yeast specific + 0.01 phosphatidyl 1D myo inositol yeast specific → 0.01 mannose inositol P 2 ceramide ceramide 1 24C yeast specific + 0.01 1 2 Diacylglycerol yeast specific in the cytoplasm. Mannose  inositol P 2 ceramide synthase  ceramide 1  24C   yeast specific, encoded by IPT1.
- 0.01 mannose inositol P 2 ceramide ceramide 1 24C yeast specific + H2O → Mannose inositol P 2 + Ceramide 1 Sphinganinen C240 + H in the cytoplasm. Mannose  inositol P 2 ceramide  ceramide 1  24C  phospholipase C, encoded by ISC1.
- 0.01 mannose inositol phosphorylceramide ceramide 1 24C yeast specific + H2O → mannose 1D myo Inositol 1 phosphate + Ceramide 1 Sphinganinen C240 + H in the cytoplasm. Mannose inositol phosphorylceramide  ceramide 1  24C  phospholipase C, encoded by ISC1.
- Sphinganine + Nicotinamide adenine dinucleotide phosphate reduced + O2 + H → Phytosphingosine + H2O + NADP+ in the cytoplasm. Phytosphingosine synthesis (EC 1.14.13.169), encoded by SUR2.
- Phytosphingosine + ATP → ADP + H + Phytosphingosine 1 phosphate in the cytoplasm. Sphingolipid long chain base kinase  phytosphingosine (EC 2.7.1.91), encoded by LCB4 or LCB5.
- Phytosphingosine 1 phosphate → Ethanolamine phosphate + 2 Hydroxy hexadecanal in the cytoplasm. Phytosphingosine phosphate lyase (EC 4.1.2.27), encoded by DPL1.
- Phytosphingosine + tetracosanoyl CoA n C240CoA → Ceramide 2 Phytosphingosinen C240 + H + CoA in the cytoplasm. Ceramide 2 synthase  24C, encoded by LAC1 or LAG1.
- Ceramide 2 Phytosphingosinen C240 + 0.01 phosphatidyl 1D myo inositol yeast specific → 0.01 1 2 Diacylglycerol yeast specific + 0.01 Inositol phosphorylceramide ceramide 2 24C yeast specific in the cytoplasm. Inositol phosphorylceramide synthase  ceramide 2  24C   yeast specific, encoded by AUR1.
- GDP D mannose + 0.01 Inositol phosphorylceramide ceramide 2 24C yeast specific → 0.01 mannose inositol phosphorylceramide ceramide 2 24C yeast specific + GDP + H in the cytoplasm. Mannose inositol phosphorylceramide synthase  ceramide 2  24C   yeast specific, encoded by (CSG2 and SUR1) or (CSG2 and CSH1).
- 0.01 mannose inositol phosphorylceramide ceramide 2 24C yeast specific + H2O → mannose 1D myo Inositol 1 phosphate + Ceramide 2 Phytosphingosinen C240 + H in the cytoplasm. Mannose inositol phosphorylceramide  ceramide 2  24C  phospholipase C, encoded by ISC1.
- Nicotinamide adenine dinucleotide phosphate reduced + O2 + Ceramide 2 Phytosphingosinen C240 + H → H2O + NADP+ + Ceramide 3 Phytosphingosinen C240OH in the cytoplasm. Ceramide 3 synthase  24C, encoded by SCS7.
- 0.01 phosphatidyl 1D myo inositol yeast specific + Ceramide 3 Phytosphingosinen C240OH → 0.01 1 2 Diacylglycerol yeast specific + 0.01 Inositol phosphorylceramide ceramide 3 24C yeast specific in the cytoplasm. Inositol phosphorylceramide synthase  ceramide 3  24C   yeast specific, encoded by AUR1.
- GDP D mannose + 0.01 Inositol phosphorylceramide ceramide 3 24C yeast specific → 0.01 mannose inositol phosphorylceramide ceramide 3 24C yeast specific + GDP + H in the cytoplasm. Mannose inositol phosphorylceramide synthase  ceramide 3  24C   yeast specific, encoded by (CSG2 and SUR1) or (CSG2 and CSH1).
- 0.01 mannose inositol phosphorylceramide ceramide 3 24C yeast specific + H2O → mannose 1D myo Inositol 1 phosphate + H + Ceramide 3 Phytosphingosinen C240OH in the cytoplasm. Mannose inositol phosphorylceramide  ceramide 3  24C  phospholipase C, encoded by ISC1.
- 0.01 mannose inositol phosphorylceramide ceramide 3 24C yeast specific + 0.01 phosphatidyl 1D myo inositol yeast specific → 0.01 mannose inositol P 2 ceramide ceramide 3 24C yeast specific + 0.01 1 2 Diacylglycerol yeast specific in the cytoplasm. Mannose  inositol P 2 ceramide synthase  ceramide 3  24C   yeast specific, encoded by IPT1.
- 0.01 mannose inositol P 2 ceramide ceramide 3 24C yeast specific + H2O → Mannose inositol P 2 + H + Ceramide 3 Phytosphingosinen C240OH in the cytoplasm. Mannose  inositol P 2 ceramide  ceramide 3  24C  phospholipase C, encoded by ISC1.
- H2O + 0.01 Inositol phosphorylceramide ceramide 3 24C yeast specific → 1D myo Inositol 1 phosphate + H + Ceramide 3 Phytosphingosinen C240OH in the cytoplasm. Inositol phosphorylceramide  ceramide 3  24C  phospholipase C, encoded by ISC1.
- 0.01 mannose inositol phosphorylceramide ceramide 2 24C yeast specific + 0.01 phosphatidyl 1D myo inositol yeast specific → 0.01 mannose inositol P 2 ceramide ceramide 2 24C yeast specific + 0.01 1 2 Diacylglycerol yeast specific in the cytoplasm. Mannose  inositol P 2 ceramide synthase  ceramide 2  26C   yeast specific, encoded by IPT1.
- 0.01 mannose inositol P 2 ceramide ceramide 2 24C yeast specific + H2O → Mannose inositol P 2 + Ceramide 2 Phytosphingosinen C240 + H in the cytoplasm. Mannose  inositol P 2 ceramide  ceramide 2  24C  phospholipase C, encoded by ISC1.
- H2O + 0.01 Inositol phosphorylceramide ceramide 2 24C yeast specific → 1D myo Inositol 1 phosphate + Ceramide 2 Phytosphingosinen C240 + H in the cytoplasm. Inositol phosphorylceramide  ceramide 2  24C  phospholipase C, encoded by ISC1.
- Phytosphingosine + Hexacosanoyl CoA n C260CoA → Ceramide 2 Phytosphingosinen C260 + H + CoA in the cytoplasm. Ceramide 2 synthase  26C, encoded by LAC1 or LAG1.
- Ceramide 2 Phytosphingosinen C260 + 0.01 phosphatidyl 1D myo inositol yeast specific → 0.01 Inositol phosphorylceramide ceramide 2 26C yeast specific + 0.01 1 2 Diacylglycerol yeast specific in the cytoplasm. Inositol phosphoryceramide synthase  ceramide 2  26C   yeast specific, encoded by AUR1.
- 0.01 Inositol phosphorylceramide ceramide 2 26C yeast specific + H2O → 1D myo Inositol 1 phosphate + Ceramide 2 Phytosphingosinen C260 + H in the cytoplasm. Inositol phosphorylceramide  ceramide 2  26C  phospholipase C, encoded by ISC1.
- Nicotinamide adenine dinucleotide phosphate reduced + O2 + Ceramide 2 Phytosphingosinen C260 + H → H2O + NADP+ + Ceramide 3 Phytosphingosinen C260OH in the cytoplasm. Ceramide 3 synthase  26C, encoded by SCS7.
- Ceramide 3 Phytosphingosinen C260OH + 0.01 phosphatidyl 1D myo inositol yeast specific → 0.01 1 2 Diacylglycerol yeast specific + 0.01 Inositol phosphorylceramide ceramide 3 26C yeast specific in the cytoplasm. Inositol phosphorylceramide synthase  ceramide 3  26C   yeast specific, encoded by AUR1.
- 0.01 Inositol phosphorylceramide ceramide 3 26C yeast specific + GDP D mannose → 0.01 mannose inositol phosphorylceramide ceramide 3 26C + GDP + H in the cytoplasm. Mannose inositol phosphorylceramide synthase  ceramide 3  26C   yeast specific, encoded by (CSG2 and SUR1) or (CSG2 and CSH1).
- 0.01 mannose inositol phosphorylceramide ceramide 3 26C + 0.01 phosphatidyl 1D myo inositol yeast specific → 0.01 1 2 Diacylglycerol yeast specific + 0.01 mannose inositol P 2 ceramide ceramide 3 26C yeast specific in the cytoplasm. Mannose  inositol P 2 ceramide synthase  ceramide 3  26C   yeast specific, encoded by IPT1.
- H2O + 0.01 mannose inositol P 2 ceramide ceramide 3 26C yeast specific → Mannose inositol P 2 + Ceramide 3 Phytosphingosinen C260OH + H in the cytoplasm. Mannose  inositol P 2 ceramide  ceramide 3  26C  phospholipase C, encoded by ISC1.
- 0.01 mannose inositol phosphorylceramide ceramide 3 26C + H2O → mannose 1D myo Inositol 1 phosphate + Ceramide 3 Phytosphingosinen C260OH + H in the cytoplasm. Mannose inositol phosphorylceramide  ceramide 3  26C  phospholipase C, encoded by ISC1.
- H2O + 0.01 Inositol phosphorylceramide ceramide 3 26C yeast specific → 1D myo Inositol 1 phosphate + Ceramide 3 Phytosphingosinen C260OH + H in the cytoplasm. Inositol phosphorylceramide  ceramide 3  26C  phospholipase C, encoded by ISC1.
- 0.01 Inositol phosphorylceramide ceramide 2 26C yeast specific + GDP D mannose → GDP + H + 0.01 mannose inositol phosphorylceramide ceramide 2 26C yeast specific in the cytoplasm. Mannose inositol phosphorylceramide synthase  ceramide 2  26C   yeast specific, encoded by (CSG2 and SUR1) or (CSG2 and CSH1).
- H2O + 0.01 mannose inositol phosphorylceramide ceramide 2 26C yeast specific → mannose 1D myo Inositol 1 phosphate + Ceramide 2 Phytosphingosinen C260 + H in the cytoplasm. Mannose inositol phosphorylceramide  ceramide 2  26C  phospholipase C, encoded by ISC1.
- 0.01 phosphatidyl 1D myo inositol yeast specific + 0.01 mannose inositol phosphorylceramide ceramide 2 26C yeast specific → 0.01 1 2 Diacylglycerol yeast specific + 0.01 mannose inositol P 2 ceramide ceramide 2 26C yeast specific in the cytoplasm. Mannose  inositol P 2 ceramide synthase  ceramide 2  24C   yeast specific, encoded by IPT1.
- H2O + 0.01 mannose inositol P 2 ceramide ceramide 2 26C yeast specific → Mannose inositol P 2 + Ceramide 2 Phytosphingosinen C260 + H in the cytoplasm. Mannose  inositol P 2 ceramide  ceramide 2  26C  phospholipase C, encoded by ISC1.
- H2O + Phytosphingosine 1 phosphate → Phosphate + Phytosphingosine in the endoplasmic Reticulum. Sphingoid base phosphate phosphatase  phytosphingosine 1 phosphate   endoplasmic reticulum (EC 3.1.3), encoded by LCB3 or YSR3.
- tetracosanoyl CoA n C240CoA + Phytosphingosine → H + Ceramide 2 Phytosphingosinen C240 + CoA in the endoplasmic Reticulum. Ceramide 2 synthase  24C   endoplasmic reticular, encoded by (LAG1 or LAC1) or YPC1.
- H + Ceramide 2 Phytosphingosinen C240 + CoA → tetracosanoyl CoA n C240CoA + Phytosphingosine in the endoplasmic Reticulum. Alkaline ceramidase  ceramide 2   endoplasmic reticulum, encoded by YDC1 or YPC1.
- Hexacosanoyl CoA n C260CoA + Phytosphingosine → H + Ceramide 2 Phytosphingosinen C260 + CoA in the endoplasmic Reticulum. Ceramide 2 synthase  26C   endoplasmic reticular, encoded by (LAG1 or LAC1) or YPC1.
- H + Ceramide 2 Phytosphingosinen C260 + CoA → Hexacosanoyl CoA n C260CoA + Phytosphingosine in the endoplasmic Reticulum. Alkaline ceramidase  ceramide 2   endoplasmic reticulum, encoded by YDC1 or YPC1.
- Sphinganine + Hexacosanoyl CoA n C260CoA → Ceramide 1 Sphinganinen C260 + H + CoA in the endoplasmic Reticulum. Ceramide 1 synthase  26C   endoplasmic reticular, encoded by (LAG1 or LAC1) or YDC1.
- Ceramide 1 Sphinganinen C260 + H + CoA → Sphinganine + Hexacosanoyl CoA n C260CoA in the endoplasmic Reticulum. Alkaline ceramidase  ceramide 1   endoplasmic reticulum, encoded by YDC1.
- Sphinganine + tetracosanoyl CoA n C240CoA → Ceramide 1 Sphinganinen C240 + H + CoA in the endoplasmic Reticulum. Ceramide 1 synthase  24C   endoplasmic reticular, encoded by (LAG1 or LAC1) or YDC1.
- Ceramide 1 Sphinganinen C240 + H + CoA → Sphinganine + tetracosanoyl CoA n C240CoA in the endoplasmic Reticulum. Alkaline ceramidase  ceramide 1   endoplasmic reticulum, encoded by YDC1.
- Sphinganine 1 phosphate + H2O → Sphinganine + Phosphate in the endoplasmic Reticulum. Sphingoid base phosphate phosphatase  sphinganine 1 phosphatase   endoplasmic reticulum (EC 3.1.3, 3.1.3.-, 3.1.3.4), encoded by LCB3 or YSR3.